Pentose phosphate pathway in Enterococcus faecium E2369
Subsystem of AGORA2 Enterococcus faecium E2369, a genome-scale metabolic model of Enterococcus faecium E2369, version 2.01. It holds 24 reactions and 23 genes.

1. Deoxyribokinase (DRBK), EC 2.7.1.15
   ATP + 2-deoxy-D-ribose => 2-deoxy-D-ribose 5-phosphate(2-) + ADP + H+  (cytosol)
   Genes: OM5_RS12435

2. 2-Deoxy-D-ribose-5-phosphate acetaldehyde-lyase (DRPAr), EC 4.1.2.4
   2-deoxy-D-ribose 5-phosphate(2-) <=> Acetaldehyde + Glyceraldehyde 3-phosphate  (cytosol)
   Genes: OM5_RS17255

3. 2-dehydro-3-deoxy-D-gluconate-6-phosphate (EDA_R), EC 4.1.2.14
   2-Dehydro-3-deoxy-D-gluconate 6-phosphate <=> Glyceraldehyde 3-phosphate + Pyruvate  (cytosol)
   Genes: 1138932.3.1213_1.peg

4. Transaldolase (TALA), EC 2.2.1.2
   Glyceraldehyde 3-phosphate + Sedoheptulose 7-phosphate <=> D-Erythrose 4-phosphate + D-Fructose 6-phosphate  (cytosol)
   Genes: 1138932.3.2928_41.peg

5. Sedoheptulose 1,7-bisphosphate D-glyceraldehyde-3-phosphate-lyase (FBA3), EC 4.1.2.13
   Sedoheptulose 1,7-bisphosphate <=> Dihydroxyacetone phosphate + D-Erythrose 4-phosphate  (cytosol)
   Genes: OM5_RS16680 or OM5_RS12025

6. Transketolase (TKT2), EC 2.2.1.1
   D-Erythrose 4-phosphate + D-xylulose 5-phosphate(2-) <=> D-Fructose 6-phosphate + Glyceraldehyde 3-phosphate  (cytosol)
   Genes: 1138932.3.871_42.peg

7. Transketolase (TKT1), EC 2.2.1.1
   alpha-D-Ribose 5-phosphate + D-xylulose 5-phosphate(2-) <=> Glyceraldehyde 3-phosphate + Sedoheptulose 7-phosphate  (cytosol)
   Genes: 1138932.3.871_42.peg

8. ATPSedoheptulose 7-phosphate 1-phosphotransferase (PFK_3), EC 2.7.1.11
   ATP + Sedoheptulose 7-phosphate => ADP + H+ + Sedoheptulose 1,7-bisphosphate  (cytosol)
   Genes: OM5_RS13330

9. 2-Deoxy-D-Ribose 1-Phosphate 1, 5-Phosphomutase Ec:5.4.2.7 (r0570)
   2-Deoxy-D-ribose 1-phosphate <=> 2-deoxy-D-ribose 5-phosphate(2-)  (cytosol)
   Genes: OM5_RS17225

10. beta-D-Glucose-6-phosphateNADP+ 1-oxoreductase (G6PBDH), EC 1.1.1.49
   beta-D-glucose 6-phosphate + NADP+ <=> 6-phospho-D-glucono-1,5-lactone + H+ + NADPH  (cytosol)
   Genes: 1138932.3.2173_46.peg

11. 6-Phosphogluconolactonase (PGL), EC 3.1.1.31
   6-phospho-D-glucono-1,5-lactone + H2O => 6-Phospho-D-gluconate + H+  (cytosol)
   Genes: 1138932.3.2036_32.peg

12. Phosphogluconate Dehydrogenase (GND), EC 1.1.1.351, 1.1.1.44
   6-Phospho-D-gluconate + NADP+ => CO2 + NADPH + D-ribulose 5-phosphate(2-)  (cytosol)
   Genes: 1138932.3.1546_18.peg or 1138932.3.2273_18.peg

13. Ribulose 5-Phosphate 3-Epimerase (RPE), EC 5.1.3.1
   D-ribulose 5-phosphate(2-) <=> D-xylulose 5-phosphate(2-)  (cytosol)
   Genes: OM5_RS07290 or OM5_RS17635

14. Ribose-5-Phosphate Isomerase (RPI), EC 5.3.1.6
   alpha-D-Ribose 5-phosphate <=> D-ribulose 5-phosphate(2-)  (cytosol)
   Genes: 1138932.3.2364_39.peg

15. glucose 6-phosphate dehydrogenase (G6PDH2)
   D-Glucose 6-phosphate + NADP+ => 6-phospho-D-glucono-1,5-lactone + H+ + NADPH  (cytosol)
   Genes: 1138932.3.2173_46.peg

16. gluconokinase (GNK), EC 2.7.1.12
   ATP + D-gluconate => 6-Phospho-D-gluconate + ADP + H+  (cytosol)
   Genes: OM5_RS06455

17. beta-D-Glucose:NAD+ 1-oxoreductase (GNOX), EC 1.1.1.47
   beta D-glucose + NAD+ <=> Gluconolactone + H+ + NADH  (cytosol)
   Genes: 1138932.3.119_16.peg or 1138932.3.2302_16.peg

18. beta-D-Glucose:NADP+ 1-oxoreductase (GNOXy), EC 1.1.1.47
   beta D-glucose + NADP+ <=> Gluconolactone + H+ + NADPH  (cytosol)
   Genes: 1138932.3.119_16.peg or 1138932.3.2302_16.peg

19. Phosphopentomutase (PPM), EC 5.4.2.-, 5.4.2.2, 5.4.2.7
   alpha-D-Ribose 1-phosphate <=> alpha-D-Ribose 5-phosphate  (cytosol)
   Genes: OM5_RS17225

20. Phosphoribosylpyrophosphate Synthetase (PRPPS), EC 2.7.6.1
   ATP + alpha-D-Ribose 5-phosphate <=> AMP + H+ + 5-Phospho-alpha-D-ribose 1-diphosphate  (cytosol)
   Genes: OM5_RS17715 or OM5_RS14250

21. Ribokinase (RBK), EC 2.7.1.15
   ATP + D-ribose => ADP + H+ + alpha-D-Ribose 5-phosphate  (cytosol)
   Genes: OM5_RS12435

22. D-Ribulokinase (RBK_D), EC 2.7.1.47
   ATP + D-ribulose => ADP + H+ + D-ribulose 5-phosphate(2-)  (cytosol)
   Genes: OM5_RS15650

23. L-ribulokinase (L-ribulose) (RBK_L1), EC 2.7.1.16
   ATP + L-Ribulose => ADP + H+ + L-Ribulose 5-phosphate  (cytosol)
   Genes: OM5_RS15650

24. Xylulokinase (XYLK), EC 2.7.1.17
   ATP + D-xylulose => ADP + H+ + D-xylulose 5-phosphate(2-)  (cytosol)
   Genes: OM5_RS17965

Genes: OM5_RS12435, OM5_RS17255, 1138932.3.1213_1.peg, OM5_RS16680, OM5_RS12025, 1138932.3.2173_46.peg, 1138932.3.1546_18.peg, 1138932.3.2273_18.peg, OM5_RS06455, 1138932.3.119_16.peg, 1138932.3.2302_16.peg, OM5_RS13330, 1138932.3.2036_32.peg, OM5_RS17225, OM5_RS17715, OM5_RS14250, OM5_RS15650, OM5_RS07290, OM5_RS17635, 1138932.3.2364_39.peg, 1138932.3.2928_41.peg, 1138932.3.871_42.peg, OM5_RS17965